One subsystem of SRR9274695.asm1 (Gibbons-Lab/2021_microbiome_course_data), a genome-scale metabolic model of an organism or community that the file does not name: 53 reactions and 12 genes.
The model file names no subsystems; reactions are grouped by the subsystem or pathway that their identifiers have in BiGG, VMH, KEGG or MetaCyc, so a group may be only a fragment of its pathway.

- H2O + Nona 2 enoyl CoA <-> 3 Hydroxynonanoyl CoA in the cytosol. 3 hydroxyacyl CoA dehydratase  3 hydroxynonanoyl CoA, encoded by k141_55_16.
- 3 Hydroxynonanoyl CoA + Nicotinamide adenine dinucleotide -> 3 Oxononanoyl CoA + H+ + Nicotinamide adenine dinucleotide - reduced in the cytosol. 3 hydroxyacyl CoA dehydrogenase  3 oxononaryl CoA, encoded by k141_375_51.
- 6 acetylthiohex 2 enoyl CoA + H2O <-> 3 Hydroxy 6 acetylthiohexanoyl CoA in the cytosol. 3 hydroxyacyl CoA dehydratase  3 hydroxy 6 acetylthiohexanoyl CoA, encoded by k141_55_16.
- 3 Hydroxy 6 acetylthiohexanoyl CoA + Nicotinamide adenine dinucleotide -> 3 Oxo 6 acetylthiohexanoyl CoA + H+ + Nicotinamide adenine dinucleotide - reduced in the cytosol. 3 hydroxyacyl CoA dehydrogenase  3 oxo 6acetylthiohexanoyl CoA, encoded by k141_375_51.
- 3 hydroxy 11Z octadecenyl CoA <-> H2O + Trans cis octadeca 2 11 dienoyl CoA in the cytosol. 3 hydroxyacyl CoA dehydratase  3 hydroxy  11Z  octadecenyl CoA, encoded by k141_55_16.
- Flavin adenine dinucleotide oxidized + Vaccenyl coenzyme A <-> Flavin adenine dinucleotide reduced + Trans cis octadeca 2 11 dienoyl CoA in the cytosol. Acyl CoA dehydrogenase  vaccenyl CoA, no gene assigned.
- S 3 hydroxy 7Z tetradecenyl CoA <-> H2O + Trans cis tetradeca 2 7 dienoyl CoA in the cytosol. 3 hydroxyacyl CoA dehydratase  3 hydroxy  7Z  tetradecenyl CoA, encoded by k141_55_16.
- S 3 hydroxy 5Z dodedecenyl CoA <-> Trans cis dodedeca 2 5 dienoyl CoA + H2O in the cytosol. 3 hydroxyacyl CoA dehydratase  3 hydroxy  5Z  dodedecenyl CoA, encoded by k141_55_16.
- 3-hydroxy-(5Z)-dodecenoyl-CoA <-> H2O + Trans cis tetradeca 2 5 dienoyl CoA in the cytosol. 3 hydroxyacyl CoA dehydratase  3 hydroxy  5Z  tetradecenyl CoA, encoded by k141_55_16.
- S 3 hydroxy 5Z 8Z tetradecedienyl CoA <-> H2O + Trans cis cis tetradec 2 5 8 trienoyl CoA in the cytosol. 3 hydroxyacyl CoA dehydratase  3 hydroxy  5Z 8Z  tetradec dienyl CoA, encoded by k141_55_16.
- S 3 hydroxy 6Z dodedecenyl CoA <-> Trans cis dodedec 2 6 dienoyl CoA + H2O in the cytosol. 3 hydroxyacyl CoA dehydratase  3 hydroxy  6Z  dodedecenyl CoA, encoded by k141_55_16.
- 3 Hydroxy 4Z decenoyl CoA <-> 2 trans 4 cis decadienoyl CoA + H2O in the cytosol. 3 hydroxyacyl CoA dehydratase  3 hydroxy  4Z  decenyl CoA, encoded by k141_55_16.
- H2O + Linoleic coenzyme A -> Coenzyme A + H+ + Linoleic acid (all cis C18:2) n-6 in the cytosol. Linoleoyl-CoA hydrolase (18:2(9Z,12Z)) (EC 3.1.2.2), no gene assigned.
- ATP + Coenzyme A + Tetradecenoate (n-C14:1) -> AMP + Diphosphate + Tetradecenoyl-CoA (n-C14:1CoA) in the cytosol. Fatty acid  CoA ligase  tetradecenoate (EC 6.2.1.3), encoded by k141_143_19 or k141_176_113 or k141_298_138 or k141_33_37 or k141_349_67.
- ATP [cytosol] + Coenzyme A [cytosol] + H+ [periplasm] + Vaccenic acid [periplasm] -> AMP [cytosol] + H+ [cytosol] + Diphosphate [cytosol] + Vaccenyl coenzyme A [cytosol]. Fatty acid CoA ligase  octadecenoate transport via vectoral Co A coupling, encoded by k141_143_19 or k141_45_70.
- H2O + Vaccenyl coenzyme A -> Coenzyme A + H+ + Vaccenic acid in the cytosol. Palmitoyl Coenzyme A Hydrolase, no gene assigned.
- ATP + Coenzyme A + Hexanoate (n-C6:0) -> AMP + Hexanoyl-CoA (n-C6:0CoA) + Diphosphate in the cytosol. Fatty acid  CoA ligase  hexanoate, encoded by k141_143_19.
- ATP [cytosol] + Coenzyme A [cytosol] + H+ [periplasm] + Heptanoate [periplasm] -> AMP [cytosol] + H+ [cytosol] + Heptanoyl-COA [cytosol] + Diphosphate [cytosol]. Fatty acid  CoA ligase  heptanoate transport via vectoral Co A coupling, encoded by k141_143_19 or k141_45_70.
- Flavin adenine dinucleotide oxidized + Heptanoyl-COA + 2 H+ <-> Flavin adenine dinucleotide reduced + Hep 2 enoyl CoA in the cytosol. Acyl CoA dehydrogenase  heptanoyl CoA, no gene assigned.
- H2O + Hep 2 enoyl CoA <-> 3 Hydroxyheptanoyl CoA in the cytosol. 3 hydroxyacyl CoA dehydratase  3 hydroxyheptanoyl CoA, encoded by k141_55_16.
- 3 Hydroxyheptanoyl CoA + Nicotinamide adenine dinucleotide -> 3 oxoheptanoyl CoA + H+ + Nicotinamide adenine dinucleotide - reduced in the cytosol. 3 hydroxyacyl CoA dehydrogenase   3 oxoheptaryl CoA, encoded by k141_375_51.
- H2O + Heptanoyl-COA -> Coenzyme A + H+ + Heptanoate in the cytosol. Fatty acid CoA thioesterase  heptanoate, no gene assigned.
- ATP + Coenzyme A + Heptanoate -> AMP + Heptanoyl-COA + Diphosphate in the cytosol. Acyl-CoA synthetase (7:0), encoded by k141_143_19 or k141_176_113.
- ATP [cytosol] + Coenzyme A [cytosol] + H+ [periplasm] + 5 phenylvaleric acid [periplasm] -> AMP [cytosol] + H+ [cytosol] + Diphosphate [cytosol] + Phenyl Pentanoyl CoA Phe C50CoA [cytosol]. Fatty acid  CoA ligase  Phenyl pentanoate transport via vectoral Co A coupling, encoded by k141_143_19 or k141_45_70.
- Flavin adenine dinucleotide oxidized + Phenyl Pentanoyl CoA Phe C50CoA + 2 H+ <-> Flavin adenine dinucleotide reduced + Phenyl pent 2 enoyl CoA in the cytosol. Acyl CoA dehydrogenase  Phenylpentanoyl CoA, no gene assigned.
- ATP [cytosol] + Coenzyme A [cytosol] + H+ [periplasm] + 6 Phenylhexanoic acid [periplasm] -> AMP [cytosol] + H+ [cytosol] + Phenyl Hexanoyl CoA Phe C160CoA [cytosol] + Diphosphate [cytosol]. Fatty acid  CoA ligase  Phenyl hexanoate transport via vectoral Co A coupling, encoded by k141_143_19 or k141_45_70.
- Flavin adenine dinucleotide oxidized + Phenyl Hexanoyl CoA Phe C160CoA + 2 H+ <-> Flavin adenine dinucleotide reduced + Phenyl hexa 2 enoyl CoA in the cytosol. Acyl CoA dehydrogenase  Phenylhexanoyl CoA, no gene assigned.
- ATP [cytosol] + Coenzyme A [cytosol] + H+ [periplasm] + 7 Phenylheptanoic acid [periplasm] -> AMP [cytosol] + H+ [cytosol] + Phenyl Heptanoyl CoA Phe C70CoA [cytosol] + Diphosphate [cytosol]. Fatty acid  CoA ligase  Phenyl heptanoate transport via vectoral Co A coupling, encoded by k141_143_19 or k141_45_70.
- Flavin adenine dinucleotide oxidized + Phenyl Heptanoyl CoA Phe C70CoA + 2 H+ <-> Flavin adenine dinucleotide reduced + Phenyl hepta 2 enoyl CoA in the cytosol. Acyl CoA dehydrogenase  Phenylheptanoyl CoA, no gene assigned.
- ATP [cytosol] + Coenzyme A [cytosol] + H+ [periplasm] + 8 Phenyloctanoic acid [periplasm] -> AMP [cytosol] + H+ [cytosol] + Phenyl Octanoyl CoA Phe C80CoA [cytosol] + Diphosphate [cytosol]. Fatty acid  CoA ligase  Phenyl octanoate transport via vectoral Co A coupling, encoded by k141_143_19 or k141_45_70.
- Flavin adenine dinucleotide oxidized + Phenyl Octanoyl CoA Phe C80CoA + 2 H+ <-> Flavin adenine dinucleotide reduced + Phenyl octa 2 enoyl CoA in the cytosol. Acyl CoA dehydrogenase  Phenyloctanoyl CoA, no gene assigned.
- 3 hydroxy 11Z octadecenyl CoA + Nicotinamide adenine dinucleotide -> 3 oxo 11Z octadecenyl CoA + H+ + Nicotinamide adenine dinucleotide - reduced in the cytosol. 3 hydroxyacyl CoA dehydrogenase  3 oxo  11Z  octadecenyl CoA, encoded by k141_375_51.
- 3 oxo 11Z octadecenyl CoA + Coenzyme A -> Acetyl-CoA + Hexadecenoyl-CoA (n-C16:1CoA) in the cytosol. Acetyl CoA C acyltransferase  cis hexadec 9 enoyl CoA, no gene assigned.
- Acetyl-CoA + 8 H+ + 3 Malonyl CoA + 6 Nicotinamide adenine dinucleotide phosphate - reduced -> 3 CO2 + 4 Coenzyme A + 2 H2O + 6 Nicotinamide adenine dinucleotide phosphate + Octanoate (n-C8:0) in the cytosol. Fatty acid synthase  n C80   lumped reaction (EC 2.3.1.85), encoded by k141_45_43.
- 3 H+ + Malonyl CoA + 2 Nicotinamide adenine dinucleotide phosphate - reduced + Octanoate (n-C8:0) -> CO2 + Coenzyme A + Decanoate (n-C10:0) + H2O + 2 Nicotinamide adenine dinucleotide phosphate in the cytosol. Fatty acid synthase  n C100 (EC 2.3.1.85), encoded by k141_45_43.
- Decanoate (n-C10:0) + 3 H+ + Malonyl CoA + 2 Nicotinamide adenine dinucleotide phosphate - reduced -> CO2 + Coenzyme A + Dodecanoate (n-C12:0) + H2O + 2 Nicotinamide adenine dinucleotide phosphate in the cytosol. Fatty acid synthase  n C120 (EC 2.3.1.85), encoded by k141_45_43.
- Dodecanoate (n-C12:0) + 3 H+ + Malonyl CoA + 2 Nicotinamide adenine dinucleotide phosphate - reduced -> CO2 + Coenzyme A + H2O + 2 Nicotinamide adenine dinucleotide phosphate + Tetradecanoate (n-C14:0) in the cytosol. Fatty acid synthase  n C140 (EC 2.3.1.85), encoded by k141_1_4 or k141_45_43.
- 3 H+ + Malonyl CoA + 2 Nicotinamide adenine dinucleotide phosphate - reduced + Tetradecanoate (n-C14:0) -> CO2 + Coenzyme A + H2O + Hexadecanoate (n-C16:0) + 2 Nicotinamide adenine dinucleotide phosphate in the cytosol. Fatty acid synthase  n C160 (EC 2.3.1.85), encoded by k141_45_43.
- 3 H+ + Hexadecanoate (n-C16:0) + Malonyl CoA + 2 Nicotinamide adenine dinucleotide phosphate - reduced -> CO2 + Coenzyme A + H2O + 2 Nicotinamide adenine dinucleotide phosphate + Octadecanoate (n-C18:0) in the cytosol. Fatty acid synthase  n C180 (EC 2.3.1.85), encoded by k141_45_43.
- 4 H+ + Hexadecanoate (n-C16:0) + Malonyl CoA + 3 Nicotinamide adenine dinucleotide phosphate - reduced + O2 -> CO2 + Coenzyme A + 3 H2O + 3 Nicotinamide adenine dinucleotide phosphate + Octadecenoate (n-C18:1) in the cytosol. Fatty acid synthase  n C181, encoded by k141_45_43.
- 4 H+ + Malonyl CoA + 3 Nicotinamide adenine dinucleotide phosphate - reduced + O2 + Tetradecanoate (n-C14:0) -> CO2 + Coenzyme A + 3 H2O + Hexadecenoate (n-C16:1) + 3 Nicotinamide adenine dinucleotide phosphate in the cytosol. Fatty acid synthase  n C161, encoded by k141_45_43.
- ATP + Coenzyme A + Dodecanoate (n-C12:0) -> AMP + Dodecanoyl-CoA (n-C12:0CoA) + Diphosphate in the cytosol. Long-Chain-Fatty-Acid Coenzyme A Ligase, encoded by k141_143_19 or k141_176_113 or k141_298_138 or k141_349_67.
- S 3 hydroxy 7Z tetradecenyl CoA + Nicotinamide adenine dinucleotide -> 3 oxo 7Z tetradecenyl CoA + H+ + Nicotinamide adenine dinucleotide - reduced in the cytosol. 3 hydroxyacyl CoA dehydrogenase  3 oxo  7Z  tetradecenyl CoA, encoded by k141_375_51.
- S 3 hydroxy 5Z dodedecenyl CoA + Nicotinamide adenine dinucleotide -> 3 oxo 5Z dodedecenyl CoA + H+ + Nicotinamide adenine dinucleotide - reduced in the cytosol. 3 hydroxyacyl CoA dehydrogenase  3 oxo  5Z  dodedecenyl CoA, encoded by k141_375_51.
- 3-hydroxy-(5Z)-dodecenoyl-CoA + Nicotinamide adenine dinucleotide -> 3 oxo 5Z tetradecenyl CoA + H+ + Nicotinamide adenine dinucleotide - reduced in the cytosol. 3 hydroxyacyl CoA dehydrogenase  3 oxo  5Z  tetradecenyl CoA, encoded by k141_375_51.
- S 3 hydroxy 5Z 8Z tetradecedienyl CoA + Nicotinamide adenine dinucleotide -> 3 oxo 5Z 8Z tetradec dienyl CoA + H+ + Nicotinamide adenine dinucleotide - reduced in the cytosol. 3 hydroxyacyl CoA dehydrogenase  3 oxo  5Z 8Z  tetradec dienyl CoA, encoded by k141_375_51.
- S 3 hydroxy 6Z dodedecenyl CoA + Nicotinamide adenine dinucleotide -> 3 oxo 6Z dodedecenyl CoA + H+ + Nicotinamide adenine dinucleotide - reduced in the cytosol. 3 hydroxyacyl CoA dehydrogenase  3 oxo  6Z  dodedecenyl CoA, encoded by k141_375_51.
- 3 Hydroxy 4Z decenoyl CoA + Nicotinamide adenine dinucleotide -> 3 oxo 4Z decenoyl CoA + H+ + Nicotinamide adenine dinucleotide - reduced in the cytosol. 3 hydroxyacyl CoA dehydrogenase  3 oxo  4Z  decenyl CoA, encoded by k141_375_51.
- H+ + Malonyl CoA -> Acetyl-CoA + CO2 in the cytosol. Malonyl-CoA Decarboxylase cytoplasmic (EC 4.1.1.9), encoded by k141_206_41 and k141_337_111.
- H2O + Pentanoyl-CoA -> Coenzyme A + H+ + Pentanoate in the cytosol. Fatty acid CoA thioesterase  pentanoate, no gene assigned.
- ATP + Coenzyme A + Pentanoate -> AMP + Diphosphate + Pentanoyl-CoA in the cytosol. Fatty acid  CoA ligase  pentanoate, encoded by k141_143_19.
- H2O + Nonanoyl CoA -> Coenzyme A + H+ + Nonanoate in the cytosol. Fatty acid CoA thioesterase  nonanoate, no gene assigned.
- ATP + Coenzyme A + Nonanoate -> AMP + Nonanoyl CoA + Diphosphate in the cytosol. Fatty acid  CoA ligase  nonanoic acid, encoded by k141_143_19.

Genes: k141_55_16, k141_143_19, k141_176_113, k141_298_138, k141_33_37, k141_349_67, k141_45_70, k141_45_43, k141_1_4, k141_375_51, k141_206_41, k141_337_111

Subsystem: Fatty Acid Metabolism